model_modified (SysBioChalmers/EnzymeConstrained_humanModels): Vitamin B12 metabolism
Organism: Homo sapiens
4 reactions and 2 genes.

1. HMR_8613
   2 aquacob(III)alamin + H+ + NADH -> 2 cob(II)alamin + 2 H2O + NAD+  (cytosol)

2. HMR_8615, EC 2.5.1.17
   ATP + cob(II)alamin + H+ <-> cob(I)alamin + triphosphate  (mitochondria)
   Genes: MMAB or ENSG00000151611

3. HMR_8616, EC 2.5.1.17
   ATP + cob(I)alamin + H+ <-> cobamide-coenzyme + triphosphate  (mitochondria)
   Genes: MMAB or ENSG00000151611

4. Cob(I)Alamin Adenosyltransferase, Mitochondrial (CBLATm), EC 2.5.1.17
   ATP + cob(I)alamin + H+ <-> cobamide-coenzyme + triphosphate  (mitochondria)
   Genes: ENSG00000151611
   Evidence: PMID 12438653, 14633777, 6313022